# 2-Oxocarboxylic acid metabolism - Actinomadura madurae
KEGG pathway amaz01210
Organism: Actinomadura madurae (Prokaryotes > Bacteria > Actinomycetota > Actinomadura)
The steps and any description are KEGG's general ones. This genome's genes are matched to them by orthology.
Class: Pathway map

2-Oxocarboxylic acids, also called 2-oxo acids and alpha-keto acids, are the most elementary set of metabolites that includes pyruvate (2-oxopropanoate), 2-oxobutanoate, oxaloacetate (2-oxosuccinate) and 2-oxoglutarate. This diagram illustrates the architecture of chain extension and modification reaction modules for 2-oxocarboxylic acids. The chain extension module RM001 is a tricarboxylic pathway where acetyl-CoA derived carbon is used to extend the chain length by one. The chain modification modules RM002 (including RM032) and RM033, together with a reductive amination step (RC00006 or RC00036), generate basic and branched-chain amino acids, respectively. The modification module RM030 is used in the biosynthesis of glucosinolates, a class of plant secondary metabolites, for conversion to oxime followed by addition of thio-glucose moiety. Furthermore, the chain extension from 2-oxoadipate to 2-oxosuberate is followed by coenzyme B biosynthesis in methonogenic archaea.

Valine/isoleucine biosynthesis, pyruvate => valine / 2-oxobutanoate => isoleucine (module M00019, complete in this genome):
Step 1: Pyruvate => (S)-2-Acetolactate. (S)-2-Acetolactate + CO2 <=> 2 Pyruvate (R00226, EC 2.2.1.6). Catalysed by acetolactate synthase I/II/III large subunit: LUW76_13585, LUW76_20230, LUW76_24375, LUW76_29355, LUW76_34500, LUW76_38810; acetolactate synthase I/III small subunit: LUW76_34700, ilvN (LUW76_38815).
Step 2: (S)-2-Acetolactate <=> 3-Hydroxy-3-methyl-2-oxobutanoic acid (R05071, EC 1.1.1.86). Catalysed by ketol-acid reductoisomerase: ilvC (LUW76_38820).
Step 3: 3-Hydroxy-3-methyl-2-oxobutanoic acid => (R)-2,3-Dihydroxy-3-methylbutanoate. (R)-2,3-Dihydroxy-3-methylbutanoate + NADP+ <=> 3-Hydroxy-3-methyl-2-oxobutanoic acid + NADPH + H+ (R04440, EC 1.1.1.86). Catalysed by ketol-acid reductoisomerase: ilvC.
Alternative to steps 2-3: (S)-2-Acetolactate => (R)-2,3-Dihydroxy-3-methylbutanoate. (R)-2,3-Dihydroxy-3-methylbutanoate + NADP+ <=> (S)-2-Acetolactate + NADPH + H+ (R04439, EC 1.1.1.86). Catalysed by ketol-acid reductoisomerase: ilvC.
Step 4: (R)-2,3-Dihydroxy-3-methylbutanoate => 3-Methyl-2-oxobutanoic acid. (R)-2,3-Dihydroxy-3-methylbutanoate <=> 3-Methyl-2-oxobutanoic acid + H2O (R04441, EC 4.2.1.9). Catalysed by dihydroxy-acid dehydratase: ilvD (LUW76_13410), LUW76_29550, LUW76_44460.
Step 5: 3-Methyl-2-oxobutanoic acid <=> L-Valine. L-Valine + 2-Oxoglutarate <=> 3-Methyl-2-oxobutanoic acid + L-Glutamate (R01214, EC 2.6.1.42). Catalysed by branched-chain amino acid aminotransferase: LUW76_06530, ilvE (LUW76_36260), LUW76_38865.
Step 6: New starting compound: 2-Oxobutanoate => (S)-2-Aceto-2-hydroxybutanoate. Pyruvate + 2-Oxobutanoate <=> (S)-2-Aceto-2-hydroxybutanoate + CO2 (R08648, EC 2.2.1.6). Catalysed by acetolactate synthase I/II/III large subunit: LUW76_13585, LUW76_20230, LUW76_24375, LUW76_29355, LUW76_34500, LUW76_38810; acetolactate synthase I/III small subunit: LUW76_34700, ilvN.
Step 7: (S)-2-Aceto-2-hydroxybutanoate <=> (R)-3-Hydroxy-3-methyl-2-oxopentanoate (R05069, EC 1.1.1.86). Catalysed by ketol-acid reductoisomerase: ilvC.
Step 8: (R)-3-Hydroxy-3-methyl-2-oxopentanoate => (R)-2,3-Dihydroxy-3-methylpentanoate. (R)-2,3-Dihydroxy-3-methylpentanoate + NADP+ <=> (R)-3-Hydroxy-3-methyl-2-oxopentanoate + NADPH + H+ (R05068, EC 1.1.1.86). Catalysed by ketol-acid reductoisomerase: ilvC.
Step 9: (R)-2,3-Dihydroxy-3-methylpentanoate => (S)-3-Methyl-2-oxopentanoic acid. (R)-2,3-Dihydroxy-3-methylpentanoate <=> (S)-3-Methyl-2-oxopentanoic acid + H2O (R05070, EC 4.2.1.9). Catalysed by dihydroxy-acid dehydratase: ilvD, LUW76_29550, LUW76_44460.
Step 10: (S)-3-Methyl-2-oxopentanoic acid <=> L-Isoleucine. L-Isoleucine + 2-Oxoglutarate <=> (S)-3-Methyl-2-oxopentanoic acid + L-Glutamate (R02199, EC 2.6.1.42). Catalysed by branched-chain amino acid aminotransferase: LUW76_06530, ilvE, LUW76_38865.

Citrate cycle, first carbon oxidation, oxaloacetate => 2-oxoglutarate (module M00010, complete in this genome):
Step 1: Oxaloacetate + Acetyl-CoA => Citrate. Citrate + CoA <=> Acetyl-CoA + H2O + Oxaloacetate (R00351, EC 2.3.3.1). Catalysed by citrate synthase: LUW76_07400, LUW76_32700, LUW76_47315.
Step 2: Citrate => Isocitrate. Citrate <=> cis-Aconitate + H2O (R01325, EC 4.2.1.3). Catalysed by aconitate hydratase: LUW76_47660. Then: Isocitrate <=> cis-Aconitate + H2O (R01900, EC 4.2.1.3). Catalysed by aconitate hydratase: LUW76_47660. Alternatively: Citrate <=> Isocitrate (R01324, EC 4.2.1.3). Catalysed by aconitate hydratase: LUW76_47660.
Step 3: Isocitrate => 2-Oxoglutarate. Isocitrate + NADP+ <=> Oxalosuccinate + NADPH + H+ (R01899, EC 1.1.1.42). Catalysed by isocitrate dehydrogenase: LUW76_18995. Then: Oxalosuccinate <=> 2-Oxoglutarate + CO2 (R00268, EC 1.1.1.42). Catalysed by isocitrate dehydrogenase: LUW76_18995. Alternatively: Isocitrate + NADP+ <=> 2-Oxoglutarate + CO2 + NADPH + H+ (R00267, EC 1.1.1.42). Catalysed by isocitrate dehydrogenase: LUW76_18995.

Ornithine biosynthesis, glutamate => ornithine (module M00028, complete in this genome):
Step 1: L-Glutamate => N-Acetyl-L-glutamate. Acetyl-CoA + L-Glutamate <=> CoA + N-Acetyl-L-glutamate (R00259, EC 2.3.1.1). Catalysed by amino-acid N-acetyltransferase: LUW76_30150; glutamate N-acetyltransferase / amino-acid N-acetyltransferase: argJ (LUW76_48280).
Step 2: N-Acetyl-L-glutamate => N-Acetyl-L-glutamate 5-phosphate. ATP + N-Acetyl-L-glutamate <=> ADP + N-Acetyl-L-glutamate 5-phosphate (R02649, EC 2.7.2.8). Catalysed by acetylglutamate kinase: argB (LUW76_48285).
Step 3: N-Acetyl-L-glutamate 5-phosphate => N-Acetyl-L-glutamate 5-semialdehyde. N-Acetyl-L-glutamate 5-semialdehyde + Orthophosphate + NADP+ <=> N-Acetyl-L-glutamate 5-phosphate + NADPH + H+ (R03443, EC 1.2.1.38). Catalysed by N-acetyl-gamma-glutamyl-phosphate reductase: argC (LUW76_48275).
Step 4: N-Acetyl-L-glutamate 5-semialdehyde => N-Acetylornithine. N-Acetylornithine + 2-Oxoglutarate <=> N-Acetyl-L-glutamate 5-semialdehyde + L-Glutamate (R02283, EC 2.6.1.11). Catalysed by acetylornithine/N-succinyldiaminopimelate aminotransferase: LUW76_48290.
Step 5: N-Acetylornithine => L-Ornithine. N-Acetylornithine + L-Glutamate <=> L-Ornithine + N-Acetyl-L-glutamate (R02282, EC 2.3.1.35). Catalysed by glutamate N-acetyltransferase / amino-acid N-acetyltransferase: argJ.

Leucine biosynthesis, 2-oxoisovalerate => 2-oxoisocaproate (module M00432, complete in this genome):
Step 1: 3-Methyl-2-oxobutanoic acid + Acetyl-CoA => alpha-Isopropylmalate. alpha-Isopropylmalate + CoA <=> Acetyl-CoA + 3-Methyl-2-oxobutanoic acid + H2O (R01213, EC 2.3.3.13). Catalysed by 2-isopropylmalate synthase: leuA (LUW76_10095), cimA (LUW76_38870), leuA (LUW76_40650), LUW76_45695.
Step 2: alpha-Isopropylmalate => (2R,3S)-3-Isopropylmalate. alpha-Isopropylmalate <=> 2-Isopropylmaleate + H2O (R03968, EC 4.2.1.33). Catalysed by 3-isopropylmalate/(R)-2-methylmalate dehydratase large subunit: LUW76_21490, leuC (LUW76_39070); 3-isopropylmalate/(R)-2-methylmalate dehydratase small subunit: LUW76_21485, leuD (LUW76_39075). Then: (2R,3S)-3-Isopropylmalate <=> 2-Isopropylmaleate + H2O (R04001, EC 4.2.1.33). Catalysed by 3-isopropylmalate/(R)-2-methylmalate dehydratase large subunit: LUW76_21490, leuC; 3-isopropylmalate/(R)-2-methylmalate dehydratase small subunit: LUW76_21485, leuD.
Step 3: (2R,3S)-3-Isopropylmalate => 4-Methyl-2-oxopentanoate. (2R,3S)-3-Isopropylmalate + NAD+ <=> (2S)-2-Isopropyl-3-oxosuccinate + NADH + H+ (R04426, EC 1.1.1.85). Catalysed by 3-isopropylmalate dehydrogenase: LUW76_38860. Then: 4-Methyl-2-oxopentanoate + CO2 <=> (2S)-2-Isopropyl-3-oxosuccinate (R01652). Non-enzymatic.

Ectoine biosynthesis, aspartate => ectoine (module M00033, complete in this genome):
Step 1: L-Aspartate => 4-Phospho-L-aspartate. ATP + L-Aspartate <=> ADP + 4-Phospho-L-aspartate (R00480, EC 2.7.2.4). Catalysed by aspartate kinase: LUW76_27590.
Step 2: 4-Phospho-L-aspartate => L-Aspartate 4-semialdehyde. L-Aspartate 4-semialdehyde + Orthophosphate + NADP+ <=> 4-Phospho-L-aspartate + NADPH + H+ (R02291, EC 1.2.1.11). Catalysed by aspartate-semialdehyde dehydrogenase: LUW76_21950, LUW76_27595.
Step 3: L-Aspartate 4-semialdehyde => L-2,4-Diaminobutanoate. L-Glutamate + L-Aspartate 4-semialdehyde <=> 2-Oxoglutarate + L-2,4-Diaminobutanoate (R06977, EC 2.6.1.76). Catalysed by diaminobutyrate-2-oxoglutarate transaminase: ectB (LUW76_43150).
Step 4: L-2,4-Diaminobutanoate => N(gamma)-Acetyldiaminobutyrate. L-2,4-Diaminobutanoate + Acetyl-CoA <=> N(gamma)-Acetyldiaminobutyrate + CoA (R06978, EC 2.3.1.178). Catalysed by L-2,4-diaminobutyric acid acetyltransferase: ectA (LUW76_43155).
Step 5: N(gamma)-Acetyldiaminobutyrate => Ectoine. N(gamma)-Acetyldiaminobutyrate <=> H2O + Ectoine (R06979, EC 4.2.1.108). Catalysed by L-ectoine synthase: LUW76_43145.

Isoleucine biosynthesis, pyruvate => 2-oxobutanoate (module M00535, partly present):
Step 1: Pyruvate => (R)-2-Methylmalate. Reaction R07399. No gene is listed for this step.
Step 2: (R)-2-Methylmalate => 2-Methylmaleate. (R)-2-Methylmalate <=> 2-Methylmaleate + H2O (R03896, EC 4.2.1.35). Catalysed by 3-isopropylmalate/(R)-2-methylmalate dehydratase large subunit: LUW76_21490, leuC; 3-isopropylmalate/(R)-2-methylmalate dehydratase small subunit: LUW76_21485, leuD.
Step 3: 2-Methylmaleate => D-erythro-3-Methylmalate. 2-Methylmaleate + H2O <=> D-erythro-3-Methylmalate (R03898, EC 4.2.1.35). Catalysed by 3-isopropylmalate/(R)-2-methylmalate dehydratase large subunit: LUW76_21490, leuC; 3-isopropylmalate/(R)-2-methylmalate dehydratase small subunit: LUW76_21485, leuD.
Step 4: D-erythro-3-Methylmalate => 2-Oxobutanoate. 2-Oxobutanoate + CO2 + NADH + H+ <=> D-erythro-3-Methylmalate + NAD+ (R00994, EC 1.1.1.85). Catalysed by 3-isopropylmalate dehydrogenase: LUW76_38860.

Further reactions:
2-Oxoglutarate <=> L-Glutamate. L-Alanine + 2-Oxoglutarate <=> Pyruvate + L-Glutamate (R00258, EC 2.6.1.2). Catalysed by alanine-synthesizing transaminase: LUW76_12255.
Links 2-Oxoglutarate + L-Phenylalanine and L-Glutamate + Phenylpyruvate. L-Phenylalanine + 2-Oxoglutarate <=> Phenylpyruvate + L-Glutamate (R00694, EC 2.6.1.1). Catalysed by aspartate aminotransferase: LUW76_00160, LUW76_31150.
Links 2-Oxoglutarate + L-Tyrosine and L-Glutamate + 3-(4-Hydroxyphenyl)pyruvate. L-Tyrosine + 2-Oxoglutarate <=> 3-(4-Hydroxyphenyl)pyruvate + L-Glutamate (R00734, EC 2.6.1.1). Catalysed by aspartate aminotransferase: LUW76_00160, LUW76_31150.
2-Oxoglutarate => Succinyl-CoA. 2 Reduced ferredoxin + Succinyl-CoA + CO2 + 2 H+ <=> 2 Oxidized ferredoxin + 2-Oxoglutarate + CoA (R01197, EC 1.2.7.11, 1.2.7.3). Catalysed by 2-oxoglutarate/2-oxoacid ferredoxin oxidoreductase subunit alpha: LUW76_30770; 2-oxoglutarate/2-oxoacid ferredoxin oxidoreductase subunit beta: LUW76_30765.
2-Oxoglutarate => Succinyl-CoA. 2-Oxoglutarate + CoA + NAD+ <=> Succinyl-CoA + CO2 + NADH + H+ (R08549, EC 1.2.1.105). Catalysed by dihydrolipoyl dehydrogenase: lpdA (LUW76_35790), lpdA (LUW76_41490); multifunctional 2-oxoglutarate metabolism enzyme: LUW76_37955.
2-Oxoadipate => Glutaryl-CoA. 2-Oxoadipate + CoA + NAD+ <=> Glutaryl-CoA + CO2 + NADH + H+ (R01933, EC 1.2.1.-). Catalysed by dihydrolipoyl dehydrogenase: lpdA.
2-Oxoadipate <=> L-2-Aminoadipate. L-2-Aminoadipate + 2-Oxoglutarate <=> 2-Oxoadipate + L-Glutamate (R01939, EC 2.6.1.39). Catalysed by 2-aminoadipate transaminase: LUW76_27095.
Pyruvate => Acetyl-CoA. Pyruvate + CoA + NAD+ <=> Acetyl-CoA + CO2 + NADH + H+ (R00209, EC 1.2.1.104). Catalysed by pyruvate dehydrogenase E1 component subunit alpha: pdhA (LUW76_10760); pyruvate dehydrogenase E1 component subunit beta: LUW76_10765; pyruvate dehydrogenase E1 component: aceE (LUW76_11530); dihydrolipoyl dehydrogenase: lpdA; pyruvate dehydrogenase E2 component (dihydrolipoyllysine-residue acetyltransferase): LUW76_10770, LUW76_25455, sucB (LUW76_41485).
Pyruvate => Acetyl-CoA. 2 Reduced ferredoxin + Acetyl-CoA + CO2 + 2 H+ <=> 2 Oxidized ferredoxin + Pyruvate + CoA (R01196, EC 1.2.7.11). Catalysed by 2-oxoglutarate/2-oxoacid ferredoxin oxidoreductase subunit alpha: LUW76_30770; 2-oxoglutarate/2-oxoacid ferredoxin oxidoreductase subunit beta: LUW76_30765.
3-Methyl-2-oxobutanoic acid => 2-Methylpropanoyl-CoA. 3-Methyl-2-oxobutanoic acid + CoA + NAD+ <=> 2-Methylpropanoyl-CoA + CO2 + NADH + H+ (R01210, EC 1.2.1.25). Catalysed by 2-oxoisovalerate dehydrogenase E1 component subunit alpha: pdhA (LUW76_23540), pdhA (LUW76_29000), LUW76_34695, LUW76_46450; 2-oxoisovalerate dehydrogenase E1 component subunit beta: LUW76_23545, LUW76_28995, LUW76_34690, LUW76_46445; dihydrolipoyl dehydrogenase: lpdA; 2-oxoisovalerate dehydrogenase E2 component (dihydrolipoyl transacylase): LUW76_23550, LUW76_28990, LUW76_34685, LUW76_46440; 2-oxoisovalerate dehydrogenase E1 component: LUW76_01635.
2-Oxobutanoate <=> (S)-2-Aminobutanoate. (S)-2-Aminobutanoate + 2-Oxoglutarate <=> 2-Oxobutanoate + L-Glutamate (R10991, EC 2.6.1.42). Catalysed by branched-chain amino acid aminotransferase: LUW76_06530, ilvE, LUW76_38865.
(S)-3-Methyl-2-oxopentanoic acid => (S)-2-Methylbutanoyl-CoA. (S)-3-Methyl-2-oxopentanoic acid + CoA + NAD+ <=> (S)-2-Methylbutanoyl-CoA + CO2 + NADH + H+ (R03171, EC 1.2.1.25). Catalysed by 2-oxoisovalerate dehydrogenase E1 component subunit alpha: pdhA, LUW76_34695, LUW76_46450; 2-oxoisovalerate dehydrogenase E1 component subunit beta: LUW76_23545, LUW76_28995, LUW76_34690, LUW76_46445; dihydrolipoyl dehydrogenase: lpdA; 2-oxoisovalerate dehydrogenase E2 component (dihydrolipoyl transacylase): LUW76_23550, LUW76_28990, LUW76_34685, LUW76_46440; 2-oxoisovalerate dehydrogenase E1 component: LUW76_01635.
Oxaloacetate <=> L-Aspartate. L-Aspartate + 2-Oxoglutarate <=> Oxaloacetate + L-Glutamate (R00355, EC 2.6.1.1). Catalysed by aspartate aminotransferase: LUW76_00160, LUW76_31150.
alpha-Isopropylmalate => (2R,3S)-3-Isopropylmalate. (2R,3S)-3-Isopropylmalate <=> alpha-Isopropylmalate (R10170, EC 4.2.1.33). Catalysed by 3-isopropylmalate/(R)-2-methylmalate dehydratase large subunit: LUW76_21490, leuC; 3-isopropylmalate/(R)-2-methylmalate dehydratase small subunit: LUW76_21485, leuD.
(2R,3S)-3-Isopropylmalate => 4-Methyl-2-oxopentanoate. (2R,3S)-3-Isopropylmalate + NAD+ <=> 4-Methyl-2-oxopentanoate + CO2 + NADH + H+ (R10052, EC 1.1.1.85). Catalysed by 3-isopropylmalate dehydrogenase: LUW76_38860.
4-Methyl-2-oxopentanoate <=> L-Leucine. L-Leucine + 2-Oxoglutarate <=> 4-Methyl-2-oxopentanoate + L-Glutamate (R01090, EC 2.6.1.42). Catalysed by branched-chain amino acid aminotransferase: LUW76_06530, ilvE, LUW76_38865.
4-Methyl-2-oxopentanoate => 3-Methylbutanoyl-CoA. 4-Methyl-2-oxopentanoate + CoA + NAD+ <=> 3-Methylbutanoyl-CoA + CO2 + NADH + H+ (R01651, EC 1.2.1.25). Catalysed by 2-oxoisovalerate dehydrogenase E1 component subunit alpha: pdhA, LUW76_34695, LUW76_46450; 2-oxoisovalerate dehydrogenase E1 component subunit beta: LUW76_23545, LUW76_28995, LUW76_34690, LUW76_46445; dihydrolipoyl dehydrogenase: lpdA; 2-oxoisovalerate dehydrogenase E2 component (dihydrolipoyl transacylase): LUW76_23550, LUW76_28990, LUW76_34685, LUW76_46440; 2-oxoisovalerate dehydrogenase E1 component: LUW76_01635.
L-Alanine <=> Pyruvate. L-Alanine + Glyoxylate <=> Pyruvate + Glycine (R00369, EC 2.6.1.-). Catalysed by 2-aminoadipate transaminase: LUW76_27095.
2-(2'-Methylthio)ethylmalic acid <=> 3-(2'-Methylthio)ethylmalic acid (R08620, EC 4.2.1.170). Catalysed by 3-isopropylmalate/(R)-2-methylmalate dehydratase large subunit: LUW76_21490, leuC.
Links 2-Oxo-5-methylthiopentanoic acid and Homomethionine. 2-Oxo-5-methylthiopentanoic acid + L-Amino acid <=> Homomethionine + 2-Oxo acid (R08622, EC 2.6.1.-). Catalysed by branched-chain amino acid aminotransferase: LUW76_06530, ilvE, LUW76_38865.
2-(3'-Methylthio)propylmalic acid <=> 3-(3'-Methylthio)propylmalic acid (R08624, EC 4.2.1.170). Catalysed by 3-isopropylmalate/(R)-2-methylmalate dehydratase large subunit: LUW76_21490, leuC.
Links 2-Oxo-6-methylthiohexanoic acid and Dihomomethionine. 2-Oxo-6-methylthiohexanoic acid + L-Amino acid <=> Dihomomethionine + 2-Oxo acid (R08626, EC 2.6.1.-). Catalysed by branched-chain amino acid aminotransferase: LUW76_06530, ilvE, LUW76_38865.
2-(4'-Methylthio)butylmalic acid <=> 3-(4'-Methylthio)butylmalic acid (R08628, EC 4.2.1.170). Catalysed by 3-isopropylmalate/(R)-2-methylmalate dehydratase large subunit: LUW76_21490, leuC.
2-(5'-Methylthio)pentylmalic acid <=> 3-(5'-Methylthio)pentylmalic acid (R08634, EC 4.2.1.170). Catalysed by 3-isopropylmalate/(R)-2-methylmalate dehydratase large subunit: LUW76_21490, leuC.
2-(6'-Methylthio)hexylmalic acid <=> 3-(6'-Methylthio)hexylmalic acid (R08641, EC 4.2.1.170). Catalysed by 3-isopropylmalate/(R)-2-methylmalate dehydratase large subunit: LUW76_21490, leuC.
2-(7'-Methylthio)heptylmalic acid <=> 3-(7'-Methylthio)heptylmalic acid (R08645, EC 4.2.1.170). Catalysed by 3-isopropylmalate/(R)-2-methylmalate dehydratase large subunit: LUW76_21490, leuC.

Modules complete in this genome:
Valine/isoleucine biosynthesis, pyruvate => valine / 2-oxobutanoate => isoleucine (M00019)
Ornithine biosynthesis, glutamate => ornithine (M00028)
Ectoine biosynthesis, aspartate => ectoine (M00033)
Citrate cycle, first carbon oxidation, oxaloacetate => 2-oxoglutarate (M00010)
Leucine biosynthesis, 2-oxoisovalerate => 2-oxoisocaproate (M00432)
Pyruvate oxidation, pyruvate => acetyl-CoA (M00307)

Related pathways:
Citrate cycle (TCA cycle); Arginine biosynthesis; Alanine, aspartate and glutamate metabolism; Glycine, serine and threonine metabolism; Cysteine and methionine metabolism; Valine, leucine and isoleucine biosynthesis; Lysine biosynthesis; Lysine degradation; Pyruvate metabolism; Propanoate metabolism; Methane metabolism
